tarmodel_spmobe4 (hongzhonglu/AlphaGEM): Arachidonic acid metabolism
Organism: an organism or community that the file does not name
6 reactions and 1 gene.

- H2O + leukotriene A4 <=> (5S,6S)-di-HETE in the cytosol. leukotriene A4 hydrolase (EC 3.3.2.6), encoded by O94544. PMID 11601994.
- H2O + leukotriene A4 <=> (5S,6S)-di-HETE in the nucleus. leukotriene A4 hydrolase (EC 3.3.2.6), encoded by O94544. PMID 11601994.
- H2O + leukotriene A4 <=> Delta(6)-trans,Delta(8)-cis-leukotriene B4 in the cytosol. leukotriene A4 hydrolase (EC 3.3.2.6), encoded by O94544. PMID 11601994.
- H2O + leukotriene A4 <=> Delta(6)-trans,Delta(8)-cis-leukotriene B4 in the nucleus. leukotriene A4 hydrolase (EC 3.3.2.6), encoded by O94544. PMID 11601994.
- H2O + leukotriene A4 <=> leukotriene B4 in the cytosol. leukotriene A4 hydrolase (EC 3.3.2.6), encoded by O94544. PMID 11601994.
- H2O + leukotriene A4 <=> leukotriene B4 in the nucleus. leukotriene A4 hydrolase (EC 3.3.2.6), encoded by O94544. PMID 11601994.